One subsystem of AGORA2 Streptococcus agalactiae BSU252, a genome-scale metabolic model of Streptococcus agalactiae BSU252, version 2.01: 4 reactions and 8 genes.

1. Adenine Phosphoribosyltransferase, EC 2.4.2.7, 2.4.2.8
   Adenine + 5-Phospho-alpha-D-ribose 1-diphosphate => AMP + Diphosphate  (cytosol)
   Genes: QOR44_RS06015 [WP_000365343.1] or SAG0092_RS113805

2. Guanine Phosphoribosyltransferase, EC 2.4.2.22, 2.4.2.7, 2.4.2.8
   Guanine + 5-Phospho-alpha-D-ribose 1-diphosphate => GMP + Diphosphate  (cytosol)
   Genes: hpt [WP_000892188.1] or SAG0092_RS118660

3. Hypoxanthine Phosphoribosyltransferase (Hypoxanthine), EC 2.4.2.8
   Hypoxanthine + 5-Phospho-alpha-D-ribose 1-diphosphate => IMP + Diphosphate  (cytosol)
   Genes: hpt [WP_000892188.1] or SAG0092_RS118660

4. uracil phosphoribosyltransferase, EC 2.4.2.9
   5-Phospho-alpha-D-ribose 1-diphosphate + uracil => Diphosphate + UMP  (cytosol)
   Genes: (SAG0092_RS115370 or upp [WP_000514490.1] or SAG0092_RS112020 or QOR44_RS02145 [WP_000156042.1]) and SAG0092_RS112020

Genes: QOR44_RS06015, SAG0092_RS113805, hpt, SAG0092_RS118660, SAG0092_RS115370, upp, SAG0092_RS112020, QOR44_RS02145

Subsystem: Nucleotide salvage pathway